Pathway: Biosynthesis of various plant secondary metabolites - Francisella tularensis subsp. tularensis TIGB03
KEGG pathway ftg00999
Organism: Francisella tularensis subsp. tularensis TIGB03 (Prokaryotes > Bacteria > other Gammaproteobacteria > Francisella)
Derived from the reference map by orthology, which does not show that the pathway is active here.
Class: Metabolism > Biosynthesis of other secondary metabolites

Reactions:
L-Methionine => S-Adenosyl-L-methionine. Orthophosphate + Diphosphate + S-Adenosyl-L-methionine <=> ATP + L-Methionine + H2O (R00177, EC 2.5.1.6). Catalysed by S-adenosylmethionine synthetase: metK (FTU_0140).
3-Dehydroshikimate => 3,5-Dehydroshikimate. 3-Dehydroshikimate + NADP+ <=> 3,5-Dehydroshikimate + NADPH + H+ (R12885, EC 1.1.1.25). Catalysed by shikimate dehydrogenase: aroE1 (FTU_0222).
